AAA028N15 (celawson87/reverseEcology): Glycolysis / Gluconeogenesis
Organism: an organism or community that the file does not name
9 reactions and 13 genes.
The model file names no subsystems; reactions are grouped by the subsystem or pathway that their identifiers have in BiGG, VMH, KEGG or MetaCyc, so a group may be only a fragment of its pathway.

1. (S)-Lactate:NAD+ oxidoreductase, EC 1.1.1.27
   NAD + L-Lactate <=> NADH + Pyruvate + H+  (cytosol)
   Genes: AAA028N15_CDS_326

2. pyruvate:thiamin diphosphate acetaldehydetransferase, EC 1.2.4.1, 2.2.1.6, 4.1.1.1
   Pyruvate + TPP + H+ => CO2 + 2-Hydroxyethyl-ThPP  (cytosol)
   Genes: (AAA028N15_CDS_288 and AAA028N15_CDS_289) or AAA028N15_CDS_197

3. 2-(alpha-Hydroxyethyl)thiamine diphosphate:lipoamide, EC 1.2.4.1
   Lipoamide + 2-Hydroxyethyl-ThPP <=> TPP + S-Acetyldihydrolipoamide  (cytosol)
   Genes: AAA028N15_CDS_197

4. D-Glyceraldehyde-3-phosphate:NAD+ oxidoreductase(phosphorylating), EC 1.2.1.12, 1.2.1.59
   NAD + Phosphate + Glyceraldehyde3-phosphate <=> NADH + 1,3-Bisphospho-D-glycerate  (cytosol)
   Genes: AAA028N15_CDS_592

5. ATP:3-phospho-D-glycerate 1-phosphotransferase, EC 2.7.2.3
   ATP + H+ + 3-Phosphoglycerate <=> ADP + 1,3-Bisphospho-D-glycerate  (cytosol)
   Genes: AAA028N15_CDS_591

6. Ethanol:NAD+ oxidoreductase, EC 1.1.1.1, 1.1.1.71
   NAD + Ethanol <=> NADH + H+ + Acetaldehyde  (cytosol)
   Genes: AAA028N15_CDS_419

7. Acetaldehyde:NAD+ oxidoreductase, EC 1.2.1.3, 1.2.1.5
   H2O + NAD + Acetaldehyde => NADH + Acetate + 2 H+  (cytosol)
   Genes: AAA028N15_CDS_621 or AAA028N15_CDS_620

8. Acetate:CoA ligase (AMP-forming), EC 6.2.1.1
   ATP + CoA + Acetate + H+ <=> PPi + AMP + Acetyl-CoA  (cytosol)
   Genes: AAA028N15_CDS_483 or AAA028N15_CDS_548

9. D-Glyceraldehyde-3-phosphate ketol-isomerase, EC 5.3.1.1
   Glyceraldehyde3-phosphate <=> Glycerone-phosphate  (cytosol)
   Genes: AAA028N15_CDS_870 or AAA028N15_CDS_590

Genes: AAA028N15_CDS_621, AAA028N15_CDS_620, AAA028N15_CDS_326, AAA028N15_CDS_288, AAA028N15_CDS_289, AAA028N15_CDS_197, AAA028N15_CDS_592, AAA028N15_CDS_483, AAA028N15_CDS_548, AAA028N15_CDS_419, AAA028N15_CDS_591, AAA028N15_CDS_870, AAA028N15_CDS_590